2,4,6-trichlorophenol degradation in an organism or community that the file does not name
Subsystem of Rectum.out.p_ctg.gfa.seq.fa.len.circular.fa.047 (ParkinsonLab/ChickenGIT_modeling), a genome-scale metabolic model of an organism or community that the file does not name. It holds 3 reactions and 1 gene.

- H+ + NADH + Maleylacetate → NAD + 3-Oxoadipate in the cytosol. 3-oxoadipate:NAD+ oxidoreductase (EC 1.3.1.32), encoded by Rectum_out_p_ctg_gfa_seq_fa_len_circular_1582658_1584088.
- H+ + NADPH + Maleylacetate → NADP + 3-Oxoadipate in the cytosol. 3-oxoadipate:NADP+ oxidoreductase (EC 1.3.1.32), encoded by Rectum_out_p_ctg_gfa_seq_fa_len_circular_1582658_1584088.
- H+ + NADH + 5-Methylmaleylacetate → NAD + 2-Methyl-3-oxoadipate in the cytosol. maleylacetate reductase (EC 1.3.1.32), encoded by Rectum_out_p_ctg_gfa_seq_fa_len_circular_1582658_1584088.